2-Oxocarboxylic acid metabolism - Fusobacterium ulcerans
KEGG pathway ful01210
Organism: Fusobacterium ulcerans (Prokaryotes > Bacteria > Fusobacteriota > Fusobacterium)
Genes are placed on KEGG's reference pathway by orthology. The organism may not use every step.
Class: Pathway map

2-Oxocarboxylic acids, also called 2-oxo acids and alpha-keto acids, are the most elementary set of metabolites that includes pyruvate (2-oxopropanoate), 2-oxobutanoate, oxaloacetate (2-oxosuccinate) and 2-oxoglutarate. This diagram illustrates the architecture of chain extension and modification reaction modules for 2-oxocarboxylic acids. The chain extension module RM001 is a tricarboxylic pathway where acetyl-CoA derived carbon is used to extend the chain length by one. The chain modification modules RM002 (including RM032) and RM033, together with a reductive amination step (RC00006 or RC00036), generate basic and branched-chain amino acids, respectively. The modification module RM030 is used in the biosynthesis of glucosinolates, a class of plant secondary metabolites, for conversion to oxime followed by addition of thio-glucose moiety. Furthermore, the chain extension from 2-oxoadipate to 2-oxosuberate is followed by coenzyme B biosynthesis in methonogenic archaea.

## Reactions
* (R)-2,3-Dihydroxy-3-methylbutanoate => 3-Methyl-2-oxobutanoic acid. (R)-2,3-Dihydroxy-3-methylbutanoate <=> 3-Methyl-2-oxobutanoic acid + H2O (R04441, EC 4.2.1.9). Catalysed by dihydroxy-acid dehydratase: ilvD (C4N20_06360).
* 3-Methyl-2-oxobutanoic acid <=> L-Valine. L-Valine + 2-Oxoglutarate <=> 3-Methyl-2-oxobutanoic acid + L-Glutamate (R01214, EC 2.6.1.42). Catalysed by branched-chain amino acid aminotransferase: C4N20_04530.
* (R)-2,3-Dihydroxy-3-methylpentanoate => (S)-3-Methyl-2-oxopentanoic acid. (R)-2,3-Dihydroxy-3-methylpentanoate <=> (S)-3-Methyl-2-oxopentanoic acid + H2O (R05070, EC 4.2.1.9). Catalysed by dihydroxy-acid dehydratase: ilvD.
* (S)-3-Methyl-2-oxopentanoic acid <=> L-Isoleucine. L-Isoleucine + 2-Oxoglutarate <=> (S)-3-Methyl-2-oxopentanoic acid + L-Glutamate (R02199, EC 2.6.1.42). Catalysed by branched-chain amino acid aminotransferase: C4N20_04530.
* L-Aspartate => 4-Phospho-L-aspartate. ATP + L-Aspartate <=> ADP + 4-Phospho-L-aspartate (R00480, EC 2.7.2.4). Catalysed by aspartate kinase: C4N20_04155, C4N20_14075.
* 4-Phospho-L-aspartate => L-Aspartate 4-semialdehyde. L-Aspartate 4-semialdehyde + Orthophosphate + NADP+ <=> 4-Phospho-L-aspartate + NADPH + H+ (R02291, EC 1.2.1.11). Catalysed by aspartate-semialdehyde dehydrogenase: C4N20_04150, C4N20_14070.
* Links 2-Oxoglutarate + L-Phenylalanine and L-Glutamate + Phenylpyruvate. L-Phenylalanine + 2-Oxoglutarate <=> Phenylpyruvate + L-Glutamate (R00694, EC 2.6.1.1). Catalysed by aspartate aminotransferase: C4N20_11620.
* Links 2-Oxoglutarate + L-Tyrosine and L-Glutamate + 3-(4-Hydroxyphenyl)pyruvate. L-Tyrosine + 2-Oxoglutarate <=> 3-(4-Hydroxyphenyl)pyruvate + L-Glutamate (R00734, EC 2.6.1.1). Catalysed by aspartate aminotransferase: C4N20_11620.
* Pyruvate => Acetyl-CoA. 2 Reduced ferredoxin + Acetyl-CoA + CO2 + 2 H+ <=> 2 Oxidized ferredoxin + Pyruvate + CoA (R01196, EC 1.2.7.1). Catalysed by pyruvate ferredoxin oxidoreductase alpha subunit: porA (C4N20_03940), porA (C4N20_09940), porA (C4N20_13130); pyruvate ferredoxin oxidoreductase beta subunit: C4N20_03935, C4N20_09935, C4N20_13135; pyruvate ferredoxin oxidoreductase delta subunit: C4N20_03945, C4N20_09945, C4N20_13125; pyruvate ferredoxin oxidoreductase gamma subunit: C4N20_03950, C4N20_09950, C4N20_13120; pyruvate-ferredoxin/flavodoxin oxidoreductase: nifJ (C4N20_11080).
* Pyruvate => Acetyl-CoA. Pyruvate + CoA + Oxidized flavodoxin <=> Acetyl-CoA + CO2 + Reduced flavodoxin (R10866, EC 1.2.8.1). Catalysed by pyruvate-ferredoxin/flavodoxin oxidoreductase: nifJ.
* 2-Oxobutanoate => Propanoyl-CoA. 2 Oxidized ferredoxin + 2-Oxobutanoate + CoA <=> 2 Reduced ferredoxin + Propanoyl-CoA + CO2 + 2 H+ (R01199, EC 1.2.7.1). Catalysed by pyruvate ferredoxin oxidoreductase alpha subunit: porA; pyruvate ferredoxin oxidoreductase beta subunit: C4N20_03935, C4N20_09935, C4N20_13135; pyruvate ferredoxin oxidoreductase delta subunit: C4N20_03945, C4N20_09945, C4N20_13125; pyruvate ferredoxin oxidoreductase gamma subunit: C4N20_03950, C4N20_09950, C4N20_13120.
* 2-Oxobutanoate <=> (S)-2-Aminobutanoate. (S)-2-Aminobutanoate + 2-Oxoglutarate <=> 2-Oxobutanoate + L-Glutamate (R10991, EC 2.6.1.42). Catalysed by branched-chain amino acid aminotransferase: C4N20_04530.
* Oxaloacetate <=> L-Aspartate. L-Aspartate + 2-Oxoglutarate <=> Oxaloacetate + L-Glutamate (R00355, EC 2.6.1.1). Catalysed by aspartate aminotransferase: C4N20_11620.
* 4-Methyl-2-oxopentanoate <=> L-Leucine. L-Leucine + 2-Oxoglutarate <=> 4-Methyl-2-oxopentanoate + L-Glutamate (R01090, EC 2.6.1.42). Catalysed by branched-chain amino acid aminotransferase: C4N20_04530.
* Links 2-Oxo-5-methylthiopentanoic acid and Homomethionine. 2-Oxo-5-methylthiopentanoic acid + L-Amino acid <=> Homomethionine + 2-Oxo acid (R08622, EC 2.6.1.-). Catalysed by branched-chain amino acid aminotransferase: C4N20_04530.
* Links 2-Oxo-6-methylthiohexanoic acid and Dihomomethionine. 2-Oxo-6-methylthiohexanoic acid + L-Amino acid <=> Dihomomethionine + 2-Oxo acid (R08626, EC 2.6.1.-). Catalysed by branched-chain amino acid aminotransferase: C4N20_04530.

## Modules complete in this genome
* Pyruvate oxidation, pyruvate => acetyl-CoA (M00307)

## Related pathways
* Citrate cycle (TCA cycle); Arginine biosynthesis; Alanine, aspartate and glutamate metabolism; Glycine, serine and threonine metabolism; Cysteine and methionine metabolism; Valine, leucine and isoleucine biosynthesis; Lysine biosynthesis; Lysine degradation; Pyruvate metabolism; Propanoate metabolism; Methane metabolism
